Butanoate metabolism in Bacteroides vulgatus (strain ATCC 8482 / DSM 1447 / NCTC 11154)
Subsystem of Path2Models BMID000000140636, a genome-scale metabolic model of Bacteroides vulgatus (strain ATCC 8482 / DSM 1447 / NCTC 11154). It holds 10 reactions and 21 genes.
The model assigns no subsystems; reactions are grouped by the KEGG pathway of their KEGG reaction, so a group may be only a fragment of its pathway. Arrows are two-way because the pipeline did not curate directions.

reaction | equation | compartment | EC | gene rule | PMID
MNXR31600_i: L-glutamate 1-carboxy-lyase (4-aminobutanoate-forming) | H(+) + L-glutamate <-> CO(2) + 4-aminobutanoate | intracellular | 4.1.1.15, 4.1.1.19 | gad [BVU_3895] or MetaCyc_GH96_3885_MONOMER | -
MNXR392_i: pyruvate:pyruvate acetaldehydetransferase (decarboxylating) | H(+) + 2 pyruvate <-> CO(2) + 2-acetyllactate | intracellular | 2.2.1.6, 4.1.3.18 | ilvB [BVU_2555] or ilvN [BVU_2556] or MetaCyc_GH96_1664_MONOMER or MetaCyc_GH96_2550_MONOMER or MetaCyc_GH96_2551_MONOMER | -
MNXR56605_i: pyruvate:ferredoxin 2-oxidoreductase (CoA-acetylating) | H(+) + CO(2) + reduced ferredoxin + acetyl-CoA(4-) <-> CoA + oxidized ferredoxin + pyruvate | intracellular | 1.2.7.-, 1.2.7.1 | lpdA [BVU_1109] or hypD [BVU_1421] or pflB [BVU_2880] or nifJ [BVU_3787] | -
MNXR4175_i: Acetyl-CoA:formate C-acetyltransferase | CoA + pyruvate <-> acetyl-CoA(4-) + formate | intracellular | 1.97.1.4, 2.3.1.54 | hypD [BVU_1421] or pflB [BVU_2880] or lpdA [BVU_1109] or MetaCyc_GH96_1418_MONOMER or MetaCyc_GH96_2872_MONOMER | -
MNXR6040_i: ATP:butanoate 1-phosphotransferase | ATP + butyrate <-> butanoyl phosphate(2-) + ADP | intracellular | 2.7.2.7 | buk [BVU_1320] or MetaCyc_GH96_1317_MONOMER | -
MNXR5821_i: butanoyl-CoA:phosphate butanoyltransferase | CoA + butanoyl phosphate(2-) <-> butanoyl-CoA + phosphate | intracellular | 2.3.1.19 | BVU_RS06680 [BVU_1319] or MetaCyc_GH96_1316_MONOMER | -
MNXR6304_i: butanal:NADP+ oxidoreductase (CoA-acylating) | H(+) + butanoyl-CoA + NADPH <-> butanal + CoA + NADP(+) | intracellular | 1.2.1.10, 1.2.1.57 | - | -
MNXR15352_i: R03544 | H(+) + NADH(2-) + butanal <-> butan-1-ol + NAD(+) | intracellular | 1.1.1.- | BVU_RS15195 [BVU_3015] | -
MNXR5472_i: R03545 | H(+) + butanal + NADPH <-> butan-1-ol + NADP(+) | intracellular | 1.1.1.- | BVU_RS15195 [BVU_3015] | -
MNXR35686_i: Succinate:ubiquinone oxidoreductase | succinate(2-) + Ubiquinone <-> Ubiquinol + fumarate(2-) | intracellular | 1.3.5.1 | BVU_RS06265 [BVU_1239] or BVU_RS06270 [BVU_1240] or BVU_RS06275 [BVU_1241] | -

Genes: gad, MetaCyc_GH96_3885_MONOMER, ilvB, ilvN, MetaCyc_GH96_1664_MONOMER, MetaCyc_GH96_2550_MONOMER, MetaCyc_GH96_2551_MONOMER, hypD, pflB, lpdA, MetaCyc_GH96_1418_MONOMER, MetaCyc_GH96_2872_MONOMER, BVU_RS06680, MetaCyc_GH96_1316_MONOMER, BVU_RS15195, buk, MetaCyc_GH96_1317_MONOMER, nifJ, BVU_RS06265, BVU_RS06270, BVU_RS06275